One subsystem of Path2Models BMID000000140516, a genome-scale metabolic model of Cellvibrio gilvus (strain ATCC 13127 / NRRL B-14078): 8 reactions and 10 genes.
The model assigns no subsystems; reactions are grouped by the KEGG pathway of their KEGG reaction, so a group may be only a fragment of its pathway. Arrows are two-way because the pipeline did not curate directions.

1. Hydrogen selenide:NADP+ oxidoreductase, EC 1.8.1.2, 1.8.1.9
   2 H(+) + 3 H2O + 3 NADP(+) + hydrogen selenide ⇌ 5 H(+) + selenous acid + 3 NADPH  (intracellular)
   Genes: Celgi_2697 or Celgi_3196
   KEGG R03596

2. L-selenocysteine selenide-lyase (L-alanine-forming), EC 4.4.1.16
   H(+) + L-alanine zwitterion + an oxidized electron acceptor + hydrogen selenide ⇌ AH2 + L-selenocysteine zwitterion  (intracellular)
   Genes: Celgi_1919
   KEGG R03599

3. ATP:selenate adenylyltransferase, EC 2.7.7.4
   2 H(+) + selenic acid + ATP ⇌ 2 H(+) + diphosphate(3-) + adenosine 5'-phosphoselenate  (intracellular)
   Genes: Celgi_1085 or Celgi_1090 or Celgi_1091 or Celgi_1495
   KEGG R04929

4. Selenomethionine:tRNAMet ligase (AMP-forming), EC 6.1.1.10
   diphosphate(3-) + AMP + Sem-tRNA(Met) ⇌ L-selenomethionine + ATP + tRNA(Met)  (intracellular)
   Genes: Celgi_0580
   KEGG R04773

5. 5-methyltetrahydropteroyltri-L-glutamate:L-selenohomocysteine Se-methyltransferase, EC 2.1.1.13, 2.1.1.14
   5 H(+) + L-selenomethionine + tetrahydropteroyltri-L-glutamate(4-) ⇌ 5 H(+) + selenohomocysteine + 5-methyltetrahydropteroyltri-L-glutamate(4-)  (intracellular)
   Genes: Celgi_0094
   KEGG R09365

6. Selenocystathionine L-homocysteine-lyase (deaminating), EC 4.4.1.8
   2 H(+) + NH4(+) + pyruvate + selenohomocysteine ⇌ 2 H(+) + L-selenocystathionine + H2O  (intracellular)
   Genes: Celgi_0093
   KEGG R04941

7. Se-methyl-L-selenocysteine methaneselenol-lyase (deaminating; pyruvate-forming), EC 4.4.1.16
   H2O + Se-methyl-L-selenocysteine zwitterion ⇌ NH4(+) + pyruvate + methylselenol  (intracellular)
   Genes: Celgi_1919
   KEGG R09366

8. methaneselenol:NADP+ oxidoreductase, EC 1.8.1.9
   2 H2O + 2 NADP(+) + methylselenol ⇌ 2 H(+) + Methylselenic acid + 2 NADPH  (intracellular)
   Genes: Celgi_2697 or Celgi_3196
   KEGG R09372

Subsystem: Selenocompound metabolism